# Biosynthesis of amino acids - Homarus americanus (American lobster)
KEGG pathway hame01230
Organism: Homarus americanus (American lobster) (Eukaryotes > Animals > other Arthropods > Crustaceans)
The steps and any description are KEGG's general ones. This genome's genes are matched to them by orthology.
Class: Pathway map

Glycolysis, core module involving three-carbon compounds (module M00002, complete in this genome)
(1) Glycerone phosphate <=> D-Glyceraldehyde 3-phosphate. D-Glyceraldehyde 3-phosphate <=> Glycerone phosphate (R01015, EC 5.3.1.1). Catalysed by triosephosphate isomerase (TIM): 121859974, 121859982, 121868499, 121868577, 121868586.
(2) D-Glyceraldehyde 3-phosphate <=> 3-Phospho-D-glyceroyl phosphate. D-Glyceraldehyde 3-phosphate + Orthophosphate + NAD+ <=> 3-Phospho-D-glyceroyl phosphate + NADH + H+ (R01061, EC 1.2.1.12). Catalysed by glyceraldehyde 3-phosphate dehydrogenase (phosphorylating): 121859928.
(3) 3-Phospho-D-glyceroyl phosphate <=> 3-Phospho-D-glycerate. ATP + 3-Phospho-D-glycerate <=> ADP + 3-Phospho-D-glyceroyl phosphate (R01512, EC 2.7.2.3). Catalysed by phosphoglycerate kinase: Pgk (121867261).
(4) 3-Phospho-D-glycerate <=> 2-Phospho-D-glycerate. 2-Phospho-D-glycerate <=> 3-Phospho-D-glycerate (R01518, EC 5.4.2.11). Catalysed by 2,3-bisphosphoglycerate-dependent phosphoglycerate mutase: 121860616.
(5) 2-Phospho-D-glycerate <=> Phosphoenolpyruvate. 2-Phospho-D-glycerate <=> Phosphoenolpyruvate + H2O (R00658, EC 4.2.1.11). Catalysed by enolase 1/2/3: Eno (121863245).
(6) Phosphoenolpyruvate => Pyruvate. ATP + Pyruvate <=> ADP + Phosphoenolpyruvate (R00200, EC 2.7.1.40). Catalysed by pyruvate kinase: 121871265.

Pentose phosphate pathway, non-oxidative phase, fructose-6P => ribose-5P (module M00007, complete in this genome)
(1) D-Fructose 6-phosphate + D-Glyceraldehyde 3-phosphate <=> D-Erythrose 4-phosphate + D-Xylulose 5-phosphate (R01067, EC 2.2.1.1). Catalysed by transketolase: 121862271.
(2) D-Erythrose 4-phosphate + D-Fructose 6-phosphate <=> Sedoheptulose 7-phosphate + D-Glyceraldehyde 3-phosphate. Sedoheptulose 7-phosphate + D-Glyceraldehyde 3-phosphate <=> D-Erythrose 4-phosphate + D-Fructose 6-phosphate (R08575, EC 2.2.1.2). Catalysed by transaldolase: Taldo (121856837).
(3) Sedoheptulose 7-phosphate + D-Glyceraldehyde 3-phosphate <=> D-Ribose 5-phosphate + D-Xylulose 5-phosphate (R01641, EC 2.2.1.1). Catalysed by transketolase: 121862271.
(4) D-Xylulose 5-phosphate <=> D-Ribulose 5-phosphate. D-Ribulose 5-phosphate <=> D-Xylulose 5-phosphate (R01529, EC 5.1.3.1). Catalysed by ribulose-phosphate 3-epimerase: Rpe (121875314).
(5) D-Ribulose 5-phosphate <=> D-Ribose 5-phosphate. D-Ribose 5-phosphate <=> D-Ribulose 5-phosphate (R01056, EC 5.3.1.6). Catalysed by ribose 5-phosphate isomerase A: Rpi (121879589).

Citrate cycle, first carbon oxidation, oxaloacetate => 2-oxoglutarate (module M00010, complete in this genome)
(1) Oxaloacetate + Acetyl-CoA => Citrate. Citrate + CoA <=> Acetyl-CoA + H2O + Oxaloacetate (R00351, EC 2.3.3.1). Catalysed by citrate synthase: kdn (121862461).
(2) Citrate => Isocitrate. Citrate <=> cis-Aconitate + H2O (R01325, EC 4.2.1.3). Catalysed by aconitate hydratase: 121858389, 121859553. Then: Isocitrate <=> cis-Aconitate + H2O (R01900, EC 4.2.1.3). Catalysed by aconitate hydratase: 121858389, 121859553. Alternatively: Citrate <=> Isocitrate (R01324, EC 4.2.1.3). Catalysed by aconitate hydratase: 121858389, 121859553.
(3) Isocitrate => 2-Oxoglutarate. Isocitrate + NADP+ <=> Oxalosuccinate + NADPH + H+ (R01899, EC 1.1.1.42). Catalysed by isocitrate dehydrogenase: 121860402, Idh (121880047). Then: Oxalosuccinate <=> 2-Oxoglutarate + CO2 (R00268, EC 1.1.1.42). Catalysed by isocitrate dehydrogenase: 121860402, Idh. Alternatively: Isocitrate + NADP+ <=> 2-Oxoglutarate + CO2 + NADPH + H+ (R00267, EC 1.1.1.42). Catalysed by isocitrate dehydrogenase: 121860402, Idh. Alternatively: Isocitrate + NAD+ <=> 2-Oxoglutarate + CO2 + NADH + H+ (R00709, EC 1.1.1.41). Catalysed by isocitrate dehydrogenase (NAD+): Idh3g (121865071), Idh3b (121865978), Idh3a (121878070).

Serine biosynthesis, glycerate-3P => serine (module M00020, complete in this genome)
(1) 3-Phospho-D-glycerate <=> 3-Phosphonooxypyruvate. 3-Phospho-D-glycerate + NAD+ <=> 3-Phosphonooxypyruvate + NADH + H+ (R01513, EC 1.1.1.95). Catalysed by D-3-phosphoglycerate dehydrogenase / 2-oxoglutarate reductase: 121868236.
(2) 3-Phosphonooxypyruvate <=> O-Phospho-L-serine. O-Phospho-L-serine + 2-Oxoglutarate <=> 3-Phosphonooxypyruvate + L-Glutamate (R04173, EC 2.6.1.52). Catalysed by phosphoserine aminotransferase: 121876925.
(3) O-Phospho-L-serine => L-Serine. O-Phospho-L-serine + H2O <=> L-Serine + Orthophosphate (R00582, EC 3.1.3.3). Catalysed by phosphoserine phosphatase: aay (121860734).

Proline biosynthesis, glutamate => proline (module M00015, complete in this genome)
(1) L-Glutamate => L-Glutamyl 5-phosphate. ATP + L-Glutamate <=> ADP + L-Glutamyl 5-phosphate (R00239, EC 2.7.2.11). Catalysed by delta-1-pyrroline-5-carboxylate synthetase: P5CS (121857097).
(2) L-Glutamyl 5-phosphate => L-Glutamate 5-semialdehyde. L-Glutamate 5-semialdehyde + Orthophosphate + NADP+ <=> L-Glutamyl 5-phosphate + NADPH + H+ (R03313, EC 1.2.1.41). Catalysed by delta-1-pyrroline-5-carboxylate synthetase: P5CS.
(3) L-Glutamate 5-semialdehyde => (S)-1-Pyrroline-5-carboxylate. L-Glutamate 5-semialdehyde <=> (S)-1-Pyrroline-5-carboxylate + H2O (R03314). Non-enzymatic.
(4) (S)-1-Pyrroline-5-carboxylate => L-Proline. L-Proline + NADP+ <=> (S)-1-Pyrroline-5-carboxylate + NADPH + H+ (R01251, EC 1.5.1.2). Catalysed by pyrroline-5-carboxylate reductase: 121854508, 121861068.

Cysteine biosynthesis, homocysteine + serine => cysteine (module M00338, complete in this genome)
(1) L-Serine + L-Homocysteine => L-Cystathionine. L-Serine + L-Homocysteine <=> L-Cystathionine + H2O (R01290, EC 4.2.1.22). Catalysed by cystathionine beta-synthase: 121870017.
(2) L-Cystathionine => L-Cysteine. L-Cystathionine + H2O <=> L-Cysteine + Ammonia + 2-Oxobutanoate (R01001, EC 4.4.1.1). Catalysed by cystathionine gamma-lyase: Cth (121864186).

Urea cycle (module M00029, partly present)
(1) Ammonia => Carbamoyl phosphate. Reaction R00149. No gene is listed for this step.
(2) Carbamoyl phosphate + L-Ornithine => L-Citrulline. Reaction R01398. No gene is listed for this step.
(3) L-Citrulline + L-Aspartate => N-(L-Arginino)succinate. ATP + L-Citrulline + L-Aspartate <=> AMP + Diphosphate + N-(L-Arginino)succinate (R01954, EC 6.3.4.5). Catalysed by argininosuccinate synthase: Ass (121874201).
(4) N-(L-Arginino)succinate => L-Arginine + Fumarate. N-(L-Arginino)succinate <=> Fumarate + L-Arginine (R01086, EC 4.3.2.1). Catalysed by argininosuccinate lyase: Argl (121853731).
(5) L-Arginine => L-Ornithine + Urea. L-Arginine + H2O <=> L-Ornithine + Urea (R00551, EC 3.5.3.1). Catalysed by arginase: 121865738.

Further reactions
* 3-Methyl-2-oxobutanoic acid <=> L-Valine. L-Valine + 2-Oxoglutarate <=> 3-Methyl-2-oxobutanoic acid + L-Glutamate (R01214, EC 2.6.1.42). Catalysed by branched-chain amino acid aminotransferase: Bcat (121873168).
* (S)-3-Methyl-2-oxopentanoic acid <=> L-Isoleucine. L-Isoleucine + 2-Oxoglutarate <=> (S)-3-Methyl-2-oxopentanoic acid + L-Glutamate (R02199, EC 2.6.1.42). Catalysed by branched-chain amino acid aminotransferase: Bcat.
* meso-2,6-Diaminoheptanedioate => L-Lysine. meso-2,6-Diaminoheptanedioate <=> L-Lysine + CO2 (R00451, EC 4.1.1.20). Catalysed by diaminopimelate decarboxylase: 121867248.
* L-Homocysteine => L-Methionine. 5-Methyltetrahydrofolate + L-Homocysteine <=> Tetrahydrofolate + L-Methionine (R00946, EC 2.1.1.13). Catalysed by 5-methyltetrahydrofolate--homocysteine methyltransferase: 121863622.
* L-Threonine => 2-Oxobutanoate. L-Threonine <=> 2-Oxobutanoate + Ammonia (R00996, EC 4.3.1.19). Catalysed by L-serine/L-threonine ammonia-lyase: 121854640.
* L-Methionine => S-Adenosyl-L-methionine. Orthophosphate + Diphosphate + S-Adenosyl-L-methionine <=> ATP + L-Methionine + H2O (R00177, EC 2.5.1.6). Catalysed by S-adenosylmethionine synthetase: 121867230, Sam-S (121867683).
* N-Acetylornithine => L-Ornithine. N-Acetylornithine + H2O <=> Acetate + L-Ornithine (R00669, EC 3.5.1.14). Catalysed by aminoacylase: 121854745, 121854791, 121859454, 121859456.
* D-Fructose 6-phosphate <=> D-Fructose 1,6-bisphosphate. ATP + D-Fructose 6-phosphate <=> ADP + D-Fructose 1,6-bisphosphate (R00756, EC 2.7.1.11). Catalysed by 6-phosphofructokinase 1: Pfk (121872551).
* D-Fructose 1,6-bisphosphate <=> D-Glyceraldehyde 3-phosphate. D-Fructose 1,6-bisphosphate <=> Glycerone phosphate + D-Glyceraldehyde 3-phosphate (R01068, EC 4.1.2.13). Catalysed by fructose-bisphosphate aldolase, class I: Ald1 (121872889).
* Phenylpyruvate => L-Phenylalanine. L-Phenylalanine + 2-Oxoglutarate <=> Phenylpyruvate + L-Glutamate (R00694, EC 2.6.1.1). Catalysed by aspartate aminotransferase, cytoplasmic: Got1 (121870804); aspartate aminotransferase, mitochondrial: Got2 (121872056).
* 3-(4-Hydroxyphenyl)pyruvate => L-Tyrosine. L-Tyrosine + 2-Oxoglutarate <=> 3-(4-Hydroxyphenyl)pyruvate + L-Glutamate (R00734, EC 2.6.1.1). Catalysed by aspartate aminotransferase, cytoplasmic: Got1; aspartate aminotransferase, mitochondrial: Got2.
* D-Ribose 5-phosphate => 5-Phospho-alpha-D-ribose 1-diphosphate. ATP + D-Ribose 5-phosphate <=> AMP + 5-Phospho-alpha-D-ribose 1-diphosphate (R01049, EC 2.7.6.1). Catalysed by ribose-phosphate pyrophosphokinase: Prps (121870354).
* Pyruvate => Oxaloacetate. ATP + Pyruvate + HCO3- <=> ADP + Orthophosphate + Oxaloacetate (R00344, EC 6.4.1.1). Catalysed by pyruvate carboxylase: PCB (121876062).
* L-Aspartate <=> Oxaloacetate. L-Aspartate + 2-Oxoglutarate <=> Oxaloacetate + L-Glutamate (R00355, EC 2.6.1.1). Catalysed by aspartate aminotransferase, cytoplasmic: Got1; aspartate aminotransferase, mitochondrial: Got2.
* L-Glutamate => L-Glutamine. ATP + L-Glutamate + Ammonia <=> ADP + Orthophosphate + L-Glutamine (R00253, EC 6.3.1.2). Catalysed by glutamine synthetase: 121864938, 121864939, 121864940.
* L-Threonine <=> Glycine. L-Threonine <=> Glycine + Acetaldehyde (R00751, EC 4.1.2.48). Catalysed by threonine aldolase: 121860202, 121863623, 121877239, 121877660.
* Glycine <=> L-Serine. 5,10-Methylenetetrahydrofolate + Glycine + H2O <=> Tetrahydrofolate + L-Serine (R00945, EC 2.1.2.1). Catalysed by glycine hydroxymethyltransferase: 121853342, Shmt (121857137).
* L-Serine => Pyruvate. L-Serine <=> Pyruvate + Ammonia (R00220, EC 4.3.1.17, 4.3.1.19). Catalysed by L-serine/L-threonine ammonia-lyase: 121854640.
* 2-Oxoglutarate <=> L-Glutamate. L-Alanine + 2-Oxoglutarate <=> Pyruvate + L-Glutamate (R00258, EC 2.6.1.2). Catalysed by alanine transaminase: 121879941.
* (S)-1-Pyrroline-5-carboxylate => L-Proline. L-Proline + NAD+ <=> (S)-1-Pyrroline-5-carboxylate + NADH + H+ (R01248, EC 1.5.1.2). Catalysed by pyrroline-5-carboxylate reductase: 121854508, 121861068.
* L-Phenylalanine => L-Tyrosine. Tetrahydrobiopterin + L-Phenylalanine + Oxygen <=> Dihydrobiopterin + L-Tyrosine + H2O (R01795, EC 1.14.16.1). Catalysed by phenylalanine-4-hydroxylase: 121868518.
* L-Leucine <=> 4-Methyl-2-oxopentanoate. L-Leucine + 2-Oxoglutarate <=> 4-Methyl-2-oxopentanoate + L-Glutamate (R01090, EC 2.6.1.42). Catalysed by branched-chain amino acid aminotransferase: Bcat.

Other genes on the map
* 121879794: glutamate synthase [NADH], amyloplastic-like isoform X1 [K00264; EC 1.4.1.14]

Modules complete in this genome
* Serine biosynthesis, glycerate-3P => serine (M00020)
* Cysteine biosynthesis, homocysteine + serine => cysteine (M00338)
* Citrate cycle, first carbon oxidation, oxaloacetate => 2-oxoglutarate (M00010)
* Glycolysis, core module involving three-carbon compounds (M00002)
* PRPP biosynthesis, ribose-5P => PRPP (M00005)
* Pentose phosphate pathway, non-oxidative phase, fructose-6P => ribose-5P (M00007)
* Proline biosynthesis, glutamate => proline (M00015)
